Valine, leucine and isoleucine degradation in Campylobacter jejuni subsp. jejuni NCTC 11168 = ATCC 700819
Subsystem of KBase model GCF_000009085.1, a genome-scale metabolic model of Campylobacter jejuni subsp. jejuni NCTC 11168 = ATCC 700819. It holds 3 reactions and 1 gene.
The model file names no subsystems; reactions are grouped by the subsystem or pathway that their identifiers have in BiGG, VMH, KEGG or MetaCyc, so a group may be only a fragment of its pathway.

1. L-Isoleucine:2-oxoglutarate aminotransferase (rxn01575_c0), EC 2.6.1.42
   2-Oxoglutarate + L-Isoleucine ⇌ L-Glutamate + 3MOP  (cytosol)
   Genes: ilvE

2. L-Valine:2-oxoglutarate aminotransferase (rxn00903_c0), EC 2.6.1.42, 2.6.1.6
   2-Oxoglutarate + L-Valine ⇌ L-Glutamate + 3-Methyl-2-oxobutanoate  (cytosol)
   Genes: ilvE

3. L-Leucine:2-oxoglutarate aminotransferase (rxn00806_c0), EC 2.6.1.42, 2.6.1.6, 2.6.1.67
   2-Oxoglutarate + L-Leucine ⇌ L-Glutamate + 4MOP  (cytosol)
   Genes: ilvE